One subsystem of 1262882.0 (lanl/friendlyNets), a genome-scale metabolic model of Eubacterium sp. CAG:180: 8 reactions and 6 genes.
The model file names no subsystems; reactions are grouped by the subsystem or pathway that their identifiers have in BiGG, VMH, KEGG or MetaCyc, so a group may be only a fragment of its pathway.

reaction | equation | compartment | EC | gene rule | PMID
ATP:4-amino-5-hydroxymethyl-2-methylpyrimidine 5-phosphotransferase | Toxopyrimidine + ATP -> 4-Amino-5-phosphomethyl-2-methylpyrimidine + ADP + H+ | cytosol | 2.7.1.49 | CCY92493.1 | -
ATP:4-amino-2-methyl-5-phosphomethylpyrimidine phosphotransferase | ATP + H+ + 4-Amino-5-phosphomethyl-2-methylpyrimidine -> ADP + 4-Amino-2-methyl-5-diphosphomethylpyrimidine | cytosol | 2.7.4.7 | CCY92493.1 | -
2-methyl-4-amino-5-hydroxymethylpyrimidine-diphosphate:4-methyl-5-(2-phosphoethyl)-thiazole 2-methyl-4-aminopyridine-5-methenyltransferase | 4-Methyl-5--2-phosphoethyl-thiazole + 4-Amino-2-methyl-5-diphosphomethylpyrimidine -> Thiamine phosphate + PPi | cytosol | 2.5.1.3 | CCY92489.1 | -
thiamine-phosphate diphosphorylase | 2-(2-Carboxy-4-methylthiazol-5-yl)ethyl phosphate + 2 H+ + 4-Amino-2-methyl-5-diphosphomethylpyrimidine -> CO2 + PPi + Thiamine phosphate | cytosol | 2.5.1.3 | CCY92489.1 | -
thiC (gene name) | S-Adenosyl-L-methionine + AIR <-> CO + 5'-Deoxyadenosine + Formate + L-Methionine + H+ + 4-Amino-5-phosphomethyl-2-methylpyrimidine | cytosol | 4.1.99.17 | CCY92495.1 | -
ATP:thiamine diphosphotransferase | Thiamin + ATP -> TPP + AMP + H+ | cytosol | 2.7.6.2 | CCY89891.1 | -
1-Deoxy-D-xylulose-5-phosphate pyruvate-lyase (carboxylating) | Pyruvate + H+ + Glyceraldehyde3-phosphate -> CO2 + 1-deoxy-D-xylulose5-phosphate | cytosol | 2.2.1.7 | CCY91899.1 | -
ATP:4-methyl-5-(2-hydroxyethyl)-thiazole 2-phosphotransferase | 4-Methyl-5--2-hydroxyethyl-thiazole + ATP -> ADP + H+ + 4-Methyl-5--2-phosphoethyl-thiazole | cytosol | 2.7.1.50 | CCY92488.1 | -

Subsystem: Thiamine metabolism